AGORA2 Helicobacter pylori HP250AFiii: Xenobiotics metabolism
Organism: Helicobacter pylori HP250AFiii
19 reactions and 12 genes.
Reactions are grouped by the subsystem they have in other AGORA2 strains.

reaction | equation | compartment | EC | gene rule | PMID
APOR: alcophosphamide:NAD+ oxidoreductase | Aldophosphamide + H+ + NADH ⇌ Alcophosphamide + NAD+ | cytoplasm | - | WP_025448456.1 or HMPREF1439_RS08375 or HMPREF1439_RS08730 | -
CBZALDDH: 2-carboxybenzaldehyde dehydrogenase | H2O + NAD+ + o-Formylbenzoic acid ⇌ 2 H+ + NADH + Phthalate | cytoplasm | - | HMPREF1439_RS08555 or WP_001949375.1 | -
CLPOR: cis-3-Chloro-2-propene-1-ol:NAD+ oxidoreductase | cis-3-Chloro-2-propene-1-ol + NAD+ ⇌ cis-3-Chloroallyl aldehyde + H+ + NADH | cytoplasm | - | WP_025448456.1 or HMPREF1439_RS08730 or HMPREF1439_RS08375 | -
DOFCAH: 5-deoxy-5-fluorocytidine aminohydrolase | 5-Deoxy-5-fluorocytidine + H2O + H+ ⇌ 5-Deoxy-5-fluorouridine + Ammonium | cytoplasm | - | HMPREF1439_RS05000 | -
FALDOR: formaldehyde:NAD+ oxidoreductase (mycothiol-formylating) | formaldehyde + Mycothiol + NAD+ ⇌ H+ + NADH + S-Formylmycothiol | cytoplasm | - | WP_001949375.1 or HMPREF1439_RS08555 | -
FUMNPRT: 5-fluorouridine monophosphate:diphosphate phospho-alpha-D-ribosyl-transferase | 5-Fluorouracil + H+ + 5-Phospho-alpha-D-ribose 1-diphosphate ⇌ 5-Fluorouridine monophosphate + Diphosphate | cytoplasm | - | WP_025448335.1 | -
GEMPPT: ATP:guanidinoethyyl-methyl-phosphate phosphotransferase | ATP + Guanidinoethyl methyl phosphate ⇌ ADP + H+ + N-Phosphoguanidinoethyl methyl phosphate | cytoplasm | - | HMPREF1439_RS08950 | -
HMR_7038: Trichloroethanol:NAD+ Oxidoreductase | Chloral Hydrate + H+ + NADH → Trichloroethanol + H2O + NAD+ | cytoplasm | 1.1.1.1 | HMPREF1439_RS08375 or HMPREF1439_RS08730 or WP_025448456.1 | -
HMSALDOR: 4-Hydroxymethylsalicylaldehyde: NAD+ Oxidoreductase | 2-Hydroxy-4-hydroxymethyl-benzaldehyde + H2O + NAD+ ⇌ 4-Hydroxymethylsalicylate + 2 H+ + NADH | cytoplasm | - | HMPREF1439_RS08555 or WP_001949375.1 | -
HNALDOR: 1-Hydroxy-2-naphthaldehyde: NAD+ Oxidoreductase | 1-Hydroxy-2-naphthaldehyde + H2O + NAD+ ⇌ 1-Hydroxy-2-naphthoate + 2 H+ + NADH | cytoplasm | - | HMPREF1439_RS08555 or WP_001949375.1 | -
HPTHOOR: 4-hydroxy-5-phenyltetrahydro-1,3-oxazin-2-one:NAD+ oxidoreductase | 4-Hydroxy-5-phenyltetrahydro-1,3-oxazin-2-one + NAD+ ⇌ 5-Phenyl-1,3-oxazinane-2,4-dione + H+ + NADH | cytoplasm | - | WP_025448456.1 or HMPREF1439_RS08375 or HMPREF1439_RS08730 | -
MDOCPPT: ATP:5-methyldeoxycytidine-5-phosphate phosphotransferase | ATP + Deoxy-5-methylcytidylate ⇌ 5-Methyldeoxycytidine diphosphate + ADP | cytoplasm | - | WP_001949268.1 | -
MSALDOR: 3-Methylsalicylaldehyde: NAD+ Oxidoreductase | H2O + 2-Hydroxy-3-methylbenzaldehyde + NAD+ ⇌ 3-Methylsalicylate + 2 H+ + NADH | cytoplasm | - | WP_001949375.1 or HMPREF1439_RS08555 | -
NPTHALDOR: 1-Naphthaldehyde: NAD+ Oxidoreductase | 1-Naphthaldehyde + H2O + NAD+ ⇌ alpha-Naphthoic acid + 2 H+ + NADH | cytoplasm | - | WP_001949375.1 or HMPREF1439_RS08555 | -
NPTHLTOR: 2-Naphthaldehyde: NAD+ Oxidoreductase | 2-Naphthaldehyde + H2O + NAD+ ⇌ beta-Naphthoic acid + 2 H+ + NADH | cytoplasm | - | WP_001949375.1 or HMPREF1439_RS08555 | -
PPDMCOR: 2-phenyl-1,3-propanediol monocarbamate:NAD+ oxidoreductase | 2-Phenyl-1,3-propanediol monocarbamate + NAD+ ⇌ 3-Carbamoyl-2-phenylpropionaldehyde + H+ + NADH | cytoplasm | - | HMPREF1439_RS08375 or HMPREF1439_RS08730 or WP_025448456.1 | -
TCLPOR: trans-3-Chloro-2-propene-1-ol:NAD+ oxidoreductase | NAD+ + trans-3-Chloro-2-propene-1-ol ⇌ H+ + NADH + trans-3-Chloroallyl aldehyde | cytoplasm | - | WP_025448456.1 or HMPREF1439_RS08730 or HMPREF1439_RS08375 | -
TIMNPOR: 6-thioinosine 5-monophosphate:NAD+ oxidoreductase | 6-Thioinosine 5-monophosphate + H2O + NAD+ ⇌ 6-Thioxanthine 5-monophosphate + H+ + NADH | cytoplasm | - | WP_001949838.1 | -
VMCNPT: ATP:viomycin O-phosphotransferase | ATP + Viomycin ⇌ ADP + H+ + O-Phosphoviomycin | cytoplasm | - | WP_001949169.1 or HMPREF1439_RS03980 | -

Genes: WP_025448456.1, HMPREF1439_RS08375, HMPREF1439_RS08730, HMPREF1439_RS08555, WP_001949375.1, HMPREF1439_RS05000, WP_025448335.1, HMPREF1439_RS08950, WP_001949268.1, WP_001949838.1, WP_001949169.1, HMPREF1439_RS03980